Pathway: 2-Oxocarboxylic acid metabolism - Owariibacterium komagatae
KEGG pathway oko01210
Organism: Owariibacterium komagatae (Prokaryotes > Bacteria > Clostridia > Owariibacterium)
The steps and any description are KEGG's general ones. This genome's genes are matched to them by orthology.
Only part of this genome's gene assignments is listed here.
Class: Pathway map

2-Oxocarboxylic acids, also called 2-oxo acids and alpha-keto acids, are the most elementary set of metabolites that includes pyruvate (2-oxopropanoate), 2-oxobutanoate, oxaloacetate (2-oxosuccinate) and 2-oxoglutarate. This diagram illustrates the architecture of chain extension and modification reaction modules for 2-oxocarboxylic acids. The chain extension module RM001 is a tricarboxylic pathway where acetyl-CoA derived carbon is used to extend the chain length by one. The chain modification modules RM002 (including RM032) and RM033, together with a reductive amination step (RC00006 or RC00036), generate basic and branched-chain amino acids, respectively. The modification module RM030 is used in the biosynthesis of glucosinolates, a class of plant secondary metabolites, for conversion to oxime followed by addition of thio-glucose moiety. Furthermore, the chain extension from 2-oxoadipate to 2-oxosuberate is followed by coenzyme B biosynthesis in methonogenic archaea.

Valine/isoleucine biosynthesis, pyruvate => valine / 2-oxobutanoate => isoleucine (module M00019, complete in this genome)
1) Pyruvate => (S)-2-Acetolactate. (S)-2-Acetolactate + CO2 <=> 2 Pyruvate (R00226, EC 2.2.1.6). Catalysed by acetolactate synthase I/II/III large subunit: ilvB (Ruko_00620); acetolactate synthase I/III small subunit: ilvN (Ruko_00630).
2) (S)-2-Acetolactate <=> 3-Hydroxy-3-methyl-2-oxobutanoic acid (R05071, EC 1.1.1.86). Catalysed by ketol-acid reductoisomerase: ilvC (Ruko_00640).
3) 3-Hydroxy-3-methyl-2-oxobutanoic acid => (R)-2,3-Dihydroxy-3-methylbutanoate. (R)-2,3-Dihydroxy-3-methylbutanoate + NADP+ <=> 3-Hydroxy-3-methyl-2-oxobutanoic acid + NADPH + H+ (R04440, EC 1.1.1.86). Catalysed by ketol-acid reductoisomerase: ilvC.
  Alternative to steps 2-3: (S)-2-Acetolactate => (R)-2,3-Dihydroxy-3-methylbutanoate. (R)-2,3-Dihydroxy-3-methylbutanoate + NADP+ <=> (S)-2-Acetolactate + NADPH + H+ (R04439, EC 1.1.1.86). Catalysed by ketol-acid reductoisomerase: ilvC.
4) (R)-2,3-Dihydroxy-3-methylbutanoate => 3-Methyl-2-oxobutanoic acid. (R)-2,3-Dihydroxy-3-methylbutanoate <=> 3-Methyl-2-oxobutanoic acid + H2O (R04441, EC 4.2.1.9). Catalysed by dihydroxy-acid dehydratase: ilvD_1 (Ruko_20220), Ruko_20510, ilvD_2 (Ruko_21050).
5) 3-Methyl-2-oxobutanoic acid <=> L-Valine. Reaction R01214.
6) New starting compound: 2-Oxobutanoate => (S)-2-Aceto-2-hydroxybutanoate. Pyruvate + 2-Oxobutanoate <=> (S)-2-Aceto-2-hydroxybutanoate + CO2 (R08648, EC 2.2.1.6). Catalysed by acetolactate synthase I/II/III large subunit: ilvB; acetolactate synthase I/III small subunit: ilvN.
7) (S)-2-Aceto-2-hydroxybutanoate <=> (R)-3-Hydroxy-3-methyl-2-oxopentanoate (R05069, EC 1.1.1.86). Catalysed by ketol-acid reductoisomerase: ilvC.
8) (R)-3-Hydroxy-3-methyl-2-oxopentanoate => (R)-2,3-Dihydroxy-3-methylpentanoate. (R)-2,3-Dihydroxy-3-methylpentanoate + NADP+ <=> (R)-3-Hydroxy-3-methyl-2-oxopentanoate + NADPH + H+ (R05068, EC 1.1.1.86). Catalysed by ketol-acid reductoisomerase: ilvC.
9) (R)-2,3-Dihydroxy-3-methylpentanoate => (S)-3-Methyl-2-oxopentanoic acid. (R)-2,3-Dihydroxy-3-methylpentanoate <=> (S)-3-Methyl-2-oxopentanoic acid + H2O (R05070, EC 4.2.1.9). Catalysed by dihydroxy-acid dehydratase: ilvD_1, Ruko_20510, ilvD_2.
10) (S)-3-Methyl-2-oxopentanoic acid <=> L-Isoleucine. Reaction R02199.

Citrate cycle, first carbon oxidation, oxaloacetate => 2-oxoglutarate (module M00010, complete in this genome)
1) Oxaloacetate + Acetyl-CoA => Citrate. Citrate + CoA <=> Acetyl-CoA + H2O + Oxaloacetate (R00351, EC 2.3.3.5). Catalysed by 2-methylcitrate synthase: Ruko_33200.
2) Citrate => Isocitrate. Reaction R01325 then R01900 or R01324.
3) Isocitrate => 2-Oxoglutarate. Isocitrate + NAD+ <=> 2-Oxoglutarate + CO2 + NADH + H+ (R00709, EC 1.1.1.41). Catalysed by isocitrate dehydrogenase (NAD+): Ruko_04180.

Leucine biosynthesis, 2-oxoisovalerate => 2-oxoisocaproate (module M00432, partly present)
1) 3-Methyl-2-oxobutanoic acid + Acetyl-CoA => alpha-Isopropylmalate. alpha-Isopropylmalate + CoA <=> Acetyl-CoA + 3-Methyl-2-oxobutanoic acid + H2O (R01213, EC 2.3.3.13). Catalysed by 2-isopropylmalate synthase: Ruko_32450.
2) alpha-Isopropylmalate => (2R,3S)-3-Isopropylmalate. alpha-Isopropylmalate <=> 2-Isopropylmaleate + H2O (R03968, EC 4.2.1.33). Catalysed by 3-isopropylmalate/(R)-2-methylmalate dehydratase small subunit: leuD (Ruko_32430). Then: (2R,3S)-3-Isopropylmalate <=> 2-Isopropylmaleate + H2O (R04001, EC 4.2.1.33). Catalysed by 3-isopropylmalate/(R)-2-methylmalate dehydratase small subunit: leuD.
3) (2R,3S)-3-Isopropylmalate => 4-Methyl-2-oxopentanoate. (2R,3S)-3-Isopropylmalate + NAD+ <=> (2S)-2-Isopropyl-3-oxosuccinate + NADH + H+ (R04426, EC 1.1.1.85). Catalysed by 3-isopropylmalate dehydrogenase: leuB (Ruko_32420). Then: 4-Methyl-2-oxopentanoate + CO2 <=> (2S)-2-Isopropyl-3-oxosuccinate (R01652). Non-enzymatic.

Further reactions
  (R)-2-Methylmalate => 2-Methylmaleate. (R)-2-Methylmalate <=> 2-Methylmaleate + H2O (R03896, EC 4.2.1.35). Catalysed by 3-isopropylmalate/(R)-2-methylmalate dehydratase small subunit: leuD.
  2-Methylmaleate => D-erythro-3-Methylmalate. 2-Methylmaleate + H2O <=> D-erythro-3-Methylmalate (R03898, EC 4.2.1.35). Catalysed by 3-isopropylmalate/(R)-2-methylmalate dehydratase small subunit: leuD.
  D-erythro-3-Methylmalate => 2-Oxobutanoate. 2-Oxobutanoate + CO2 + NADH + H+ <=> D-erythro-3-Methylmalate + NAD+ (R00994, EC 1.1.1.85). Catalysed by 3-isopropylmalate dehydrogenase: leuB.
  4-Phospho-L-aspartate => L-Aspartate 4-semialdehyde. L-Aspartate 4-semialdehyde + Orthophosphate + NADP+ <=> 4-Phospho-L-aspartate + NADPH + H+ (R02291, EC 1.2.1.11). Catalysed by aspartate-semialdehyde dehydrogenase: asd (Ruko_03100).
  2-Oxoadipate <=> L-2-Aminoadipate. L-2-Aminoadipate + 2-Oxoglutarate <=> 2-Oxoadipate + L-Glutamate (R01939, EC 2.6.1.39). Catalysed by 2-aminoadipate transaminase: Ruko_33570.
  Pyruvate => Acetyl-CoA. 2 Reduced ferredoxin + Acetyl-CoA + CO2 + 2 H+ <=> 2 Oxidized ferredoxin + Pyruvate + CoA (R01196, EC 1.2.7.1). Catalysed by pyruvate-ferredoxin/flavodoxin oxidoreductase: nifJ (Ruko_20320).
  Pyruvate => Acetyl-CoA. Pyruvate + CoA + Oxidized flavodoxin <=> Acetyl-CoA + CO2 + Reduced flavodoxin (R10866, EC 1.2.8.1). Catalysed by pyruvate-ferredoxin/flavodoxin oxidoreductase: nifJ.
  alpha-Isopropylmalate => (2R,3S)-3-Isopropylmalate. (2R,3S)-3-Isopropylmalate <=> alpha-Isopropylmalate (R10170, EC 4.2.1.33). Catalysed by 3-isopropylmalate/(R)-2-methylmalate dehydratase small subunit: leuD.
  (2R,3S)-3-Isopropylmalate => 4-Methyl-2-oxopentanoate. (2R,3S)-3-Isopropylmalate + NAD+ <=> 4-Methyl-2-oxopentanoate + CO2 + NADH + H+ (R10052, EC 1.1.1.85). Catalysed by 3-isopropylmalate dehydrogenase: leuB.
  L-Alanine <=> Pyruvate. L-Alanine + Glyoxylate <=> Pyruvate + Glycine (R00369, EC 2.6.1.-). Catalysed by 2-aminoadipate transaminase: Ruko_33570.

Modules complete in this genome
  Valine/isoleucine biosynthesis, pyruvate => valine / 2-oxobutanoate => isoleucine (M00019)
  Citrate cycle, first carbon oxidation, oxaloacetate => 2-oxoglutarate (M00010)
  Pyruvate oxidation, pyruvate => acetyl-CoA (M00307)
